Biosynthesis of ansamycins in Dactylococcopsis salina PCC 8305
Subsystem of Path2Models BMID000000142140, a genome-scale metabolic model of Dactylococcopsis salina PCC 8305. It holds 1 reaction and 1 gene.
The model assigns no subsystems; reactions are grouped by the KEGG pathway of their KEGG reaction, so a group may be only a fragment of its pathway. Arrows are two-way because the pipeline did not curate directions.

- sedoheptulose 7-phosphate(2-) + 1-deoxy-1-imino-D-erythrose 4-phosphate ⇌ 3-amino-3-deoxy-D-fructose 6-phosphate + D-ribose 5-phosphate in the intracellular. sedoheptulose-7-phosphate:D-glyceraldehyde-3-phosphate glycolaldehydetransferase (EC 2.2.1.-, 2.2.1.1), encoded by Dacsa_1659.